A KEGG organism pathway
Organism: Pseudomonas solani PSBB082 (Prokaryotes > Bacteria > other Gammaproteobacteria > Pseudomonas)
Projected from a reference pathway through KEGG orthologs, so not all of it need apply to this organism.
Only part of this genome's gene assignments is listed here.

Reaction sequence 1 (genes listed for only part of it):
(1) Benzoate => (1R,6S)-1,6-Dihydroxycyclohexa-2,4-diene-1-carboxylate. Benzoate + NADH + H+ + Oxygen <=> (1R,6S)-1,6-Dihydroxycyclohexa-2,4-diene-1-carboxylate + NAD+ (R05621, EC 1.14.12.10). Catalysed by benzoate/toluate 1,2-dioxygenase subunit alpha: benA (ACSC9U_11490); benzoate/toluate 1,2-dioxygenase subunit beta: benB (ACSC9U_11485); benzoate/toluate 1,2-dioxygenase reductase component: benC (ACSC9U_11480).
(2) (1R,6S)-1,6-Dihydroxycyclohexa-2,4-diene-1-carboxylate => Catechol. Reaction R00813.
(3) New starting compound: Toluate => cis-1,2-Dihydroxy-4-methylcyclohexa-3,5-diene-1-carboxylate. Toluate + Oxygen + NADH + H+ <=> cis-1,2-Dihydroxy-4-methylcyclohexa-3,5-diene-1-carboxylate + NAD+ (R05290, EC 1.14.12.-). Catalysed by benzoate/toluate 1,2-dioxygenase subunit alpha: benA; benzoate/toluate 1,2-dioxygenase subunit beta: benB; benzoate/toluate 1,2-dioxygenase reductase component: benC.
(4) cis-1,2-Dihydroxy-4-methylcyclohexa-3,5-diene-1-carboxylate => 4-Methylcatechol. Reaction R05292.
(5) New starting compound: o-Toluate => 1,2-Dihydroxy-6-methylcyclohexa-3,5-dienecarboxylate. o-Toluate + Oxygen + NADH + H+ <=> 1,2-Dihydroxy-6-methylcyclohexa-3,5-dienecarboxylate + NAD+ (R05428, EC 1.14.12.-). Catalysed by benzoate/toluate 1,2-dioxygenase subunit alpha: benA; benzoate/toluate 1,2-dioxygenase subunit beta: benB; benzoate/toluate 1,2-dioxygenase reductase component: benC.
(6) 1,2-Dihydroxy-6-methylcyclohexa-3,5-dienecarboxylate => 2,3-Dihydroxytoluene. Reaction R05314.
(7) New starting compound: m-Methylbenzoate => 1,6-Dihydroxy-5-methylcyclohexa-2,4-dienecarboxylate. m-Methylbenzoate + NADH + Oxygen + H+ <=> 1,6-Dihydroxy-5-methylcyclohexa-2,4-dienecarboxylate + NAD+ (R05665, EC 1.14.12.-). Catalysed by benzoate/toluate 1,2-dioxygenase subunit alpha: benA; benzoate/toluate 1,2-dioxygenase subunit beta: benB; benzoate/toluate 1,2-dioxygenase reductase component: benC.
(8) 1,6-Dihydroxy-5-methylcyclohexa-2,4-dienecarboxylate => 2,3-Dihydroxytoluene. Reaction R05309.

Reaction sequence 2 (genes listed for only part of it):
(1) Catechol => cis,cis-Muconate. Catechol + Oxygen <=> cis,cis-Muconate (R00817, EC 1.13.11.1). Catalysed by catechol 1,2-dioxygenase: catA (ACSC9U_09660).
(2) cis,cis-Muconate => (S)-5-Oxo-2,5-dihydrofuran-2-acetate. Reaction R06989.
(3) (S)-5-Oxo-2,5-dihydrofuran-2-acetate <=> 2-Oxo-2,3-dihydrofuran-5-acetate (R06990, EC 5.3.3.4). Catalysed by muconolactone D-isomerase: catC (ACSC9U_09655).
(4) 2-Oxo-2,3-dihydrofuran-5-acetate => 3-Oxoadipate. Reaction R02991.

Further reactions:
- 4-Hydroxy-2-oxopentanoate => Pyruvate + Acetaldehyde. Acetaldehyde + Pyruvate <=> 4-Hydroxy-2-oxopentanoate (R00750, EC 4.1.3.39). Catalysed by 4-hydroxy 2-oxovalerate aldolase: dmpG (ACSC9U_18930).
- 4-Methylcatechol => 3-Methyl-cis,cis-hexadienedioate. 4-Methylcatechol + Oxygen <=> 3-Methyl-cis,cis-hexadienedioate (R05299, EC 1.13.11.1). Catalysed by catechol 1,2-dioxygenase: catA.
- Toluate => cis-1,2-Dihydroxy-4-methylcyclohexa-3,5-diene-1-carboxylate. Toluate + Oxygen + NADPH + H+ <=> cis-1,2-Dihydroxy-4-methylcyclohexa-3,5-diene-1-carboxylate + NADP+ (R05291, EC 1.14.12.-). Catalysed by benzoate/toluate 1,2-dioxygenase subunit alpha: benA; benzoate/toluate 1,2-dioxygenase subunit beta: benB; benzoate/toluate 1,2-dioxygenase reductase component: benC.
- 3,4-Dihydroxybenzoate => 3-Carboxy-cis,cis-muconate. 3,4-Dihydroxybenzoate + Oxygen <=> 3-Carboxy-cis,cis-muconate (R01631, EC 1.13.11.3). Catalysed by protocatechuate 3,4-dioxygenase, alpha subunit: pcaG (ACSC9U_11515); protocatechuate 3,4-dioxygenase, beta subunit: pcaH (ACSC9U_11520).
- Benzoate => (1R,6S)-1,6-Dihydroxycyclohexa-2,4-diene-1-carboxylate. Benzoate + NADPH + H+ + Oxygen <=> (1R,6S)-1,6-Dihydroxycyclohexa-2,4-diene-1-carboxylate + NADP+ (R05622, EC 1.14.12.10). Catalysed by benzoate/toluate 1,2-dioxygenase subunit alpha: benA; benzoate/toluate 1,2-dioxygenase subunit beta: benB; benzoate/toluate 1,2-dioxygenase reductase component: benC.
- Phenol => 4-Hydroxybenzoate. 4-Hydroxybenzoate <=> Phenol + CO2 (R01238, EC 4.1.1.61). Catalysed by flavin prenyltransferase: ubiX (ACSC9U_21275).
- 2-Fluorobenzoate => 6-Fluorocyclohexadiene-cis,cis-1,2-diol-1-carboxylate. 2-Fluorobenzoate + NADH + H+ + Oxygen <=> 6-Fluorocyclohexadiene-cis,cis-1,2-diol-1-carboxylate + NAD+ (R08101, EC 1.14.12.10). Catalysed by benzoate/toluate 1,2-dioxygenase subunit alpha: benA; benzoate/toluate 1,2-dioxygenase subunit beta: benB; benzoate/toluate 1,2-dioxygenase reductase component: benC.
- 3-Fluorobenzoate => 5-Fluorocyclohexadiene-cis,cis-1,2-diol-1-carboxylate. 3-Fluorobenzoate + NADH + H+ + Oxygen <=> 5-Fluorocyclohexadiene-cis,cis-1,2-diol-1-carboxylate + NAD+ (R08109, EC 1.14.12.10). Catalysed by benzoate/toluate 1,2-dioxygenase subunit alpha: benA; benzoate/toluate 1,2-dioxygenase subunit beta: benB; benzoate/toluate 1,2-dioxygenase reductase component: benC.
- 4-Fluorobenzoate => 4-Fluorocyclohexadiene-cis,cis-1,2-diol-1-carboxylate. 4-Fluorobenzoate + NADH + H+ + Oxygen <=> 4-Fluorocyclohexadiene-cis,cis-1,2-diol-1-carboxylate + NAD+ (R08110, EC 1.14.12.10). Catalysed by benzoate/toluate 1,2-dioxygenase subunit alpha: benA; benzoate/toluate 1,2-dioxygenase subunit beta: benB; benzoate/toluate 1,2-dioxygenase reductase component: benC.

This pathway is Degradation of aromatic compounds - Pseudomonas solani PSBB082.
KEGG pathway psob01220
Class: Pathway map

Modules complete in this genome:
- Benzoate degradation, benzoate => catechol / methylbenzoate => methylcatechol (M00551)
